One subsystem of L_lactis_NZ9000 (DriesClose/Validation-PaRMMoSaHN), a genome-scale metabolic model of an organism or community that the file does not name: 13 reactions and 6 genes.

1. Adenosine:phosphate alpha-D-ribosyltransferase, EC 2.4.2.1
   Phosphate + Adenosine <=> Adenine + Ribose 1-phosphate  (cytosol)
   Genes: KDHFCO_08290

2. Deoxyadenosine:orthophosphate ribosyltransferase, EC 2.4.2.1
   Phosphate + Deoxyadenosine <=> Adenine + deoxyribose-1-phosphate  (cytosol)
   Genes: KDHFCO_08290

3. Deoxyguanosine:orthophosphate ribosyltransferase, EC 2.4.2.2, 2.4.2.4
   Phosphate + Deoxyguanosine <=> Guanine + deoxyribose-1-phosphate  (cytosol)
   Genes: KDHFCO_05560 or KDHFCO_08290

4. GMP:diphosphate 5-phospho-alpha-D-ribosyltransferase, EC 2.4.2.7
   PRPP + Guanine => PPi + H+ + GMP  (cytosol)
   Genes: KDHFCO_00090 or KDHFCO_03220 or KDHFCO_05205 or KDHFCO_07060

5. guanosine:phosphate alpha-D-ribosyltransferase, EC 2.4.2.1
   Phosphate + Guanosine <=> Ribose 1-phosphate + Guanine  (cytosol)
   Genes: KDHFCO_08290

6. inosine:phosphate alpha-D-ribosyltransferase, EC 2.4.2.1
   Phosphate + Inosine <=> Ribose 1-phosphate + HYXN  (cytosol)
   Genes: KDHFCO_08290

7. Deoxyinosine:orthophosphate ribosyltransferase, EC 2.4.2.2, 2.4.2.4
   Phosphate + Deoxyinosine <=> HYXN + deoxyribose-1-phosphate  (cytosol)
   Genes: KDHFCO_05560 or KDHFCO_08290

8. deoxyuridine:orthophosphate 2-deoxy-D-ribosyltransferase, EC 2.4.2.2, 2.4.2.4
   Phosphate + Deoxyuridine <=> Uracil + deoxyribose-1-phosphate  (cytosol)
   Genes: KDHFCO_05560 or KDHFCO_08290

9. purine-nucleoside:phosphate ribosyltransferase, EC 2.4.2.1
   Phosphate + Nebularine <=> Ribose 1-phosphate + Purine  (cytosol)
   Genes: KDHFCO_08290

10. N-Ribosylnicotinamide:orthophosphate ribosyltransferase, EC 2.4.2.1
   Phosphate + N-Ribosylnicotinamide => H+ + Ribose 1-phosphate + Nicotinamide  (cytosol)
   Genes: KDHFCO_08290

11. Nicotinate D-ribonucleoside:orthophosphate ribosyltransferase, EC 2.4.2.1
   Phosphate + Nicotinate D-ribonucleoside => H+ + Ribose 1-phosphate + Niacin  (cytosol)
   Genes: KDHFCO_08290

12. Xanthosine:orthophosphate ribosyltransferase, EC 2.4.2.1
   Phosphate + Xanthosine => Ribose 1-phosphate + XAN  (cytosol)
   Genes: KDHFCO_08290

13. XMP:pyrophosphate phosphoribosyltransferase, EC 2.4.2.22
   PRPP + XAN => PPi + H+ + XMP  (cytosol)
   Genes: KDHFCO_00090 or KDHFCO_05205 or KDHFCO_07060

Subsystem: xanthine and xanthosine salvage